A KEGG organism pathway
Organism: Methylibium sp. Pch-M (Prokaryotes > Bacteria > Betaproteobacteria > Methylibium)
Derived from the reference map by orthology, which does not show that the pathway is active here.
Only part of this genome's gene assignments is listed here. (part 1 of 2)

[Reaction sequence 1]
1. Catechol <=> 2-Hydroxymuconate semialdehyde. Catechol + Oxygen <=> 2-Hydroxymuconate semialdehyde (R00816, EC 1.13.11.2). Catalysed by catechol 2,3-dioxygenase: C1M51_06310, C1M51_15420.
2. 2-Hydroxymuconate semialdehyde <=> 2-Hydroxymuconate. 2-Hydroxymuconate semialdehyde + NAD+ + H2O <=> 2-Hydroxymuconate + NADH + H+ (R02762, EC 1.2.1.85). Catalysed by aminomuconate-semialdehyde/2-hydroxymuconate-6-semialdehyde dehydrogenase: C1M51_06465, C1M51_15410.
3. 2-Hydroxymuconate <=> gamma-Oxalocrotonate (R03966, EC 5.3.2.6). Catalysed by 4-oxalocrotonate tautomerase: C1M51_06450, C1M51_16325.
4. gamma-Oxalocrotonate <=> 2-Hydroxy-2,4-pentadienoate. gamma-Oxalocrotonate <=> 2-Hydroxy-2,4-pentadienoate + CO2 (R02602, EC 4.1.1.77). Catalysed by 2-oxo-3-hexenedioate decarboxylase: dmpH (C1M51_06455), dmpH (C1M51_15395).
- Alternative to steps 2-4: 2-Hydroxymuconate semialdehyde <=> 2-Hydroxy-2,4-pentadienoate. 2-Hydroxy-2,4-pentadienoate + Formate <=> 2-Hydroxymuconate semialdehyde + H2O (R02604, EC 3.7.1.9). Catalysed by 2-hydroxymuconate-semialdehyde hydrolase: C1M51_15405.
5. 2-Hydroxy-2,4-pentadienoate <=> 4-Hydroxy-2-oxopentanoate. 2-Hydroxy-2,4-pentadienoate + H2O <=> 4-Hydroxy-2-oxopentanoate (R02601, EC 4.2.1.80). Catalysed by 2-keto-4-pentenoate hydratase: C1M51_11170, C1M51_17075, C1M51_17420; 2-oxopent-4-enoate/cis-2-oxohex-4-enoate hydratase: dmpE (C1M51_06460), dmpE (C1M51_15400).
6. 4-Hydroxy-2-oxopentanoate <=> Pyruvate + Acetaldehyde. Acetaldehyde + Pyruvate <=> 4-Hydroxy-2-oxopentanoate (R00750, EC 4.1.3.39). Catalysed by 4-hydroxy-2-oxovalerate/4-hydroxy-2-oxohexanoate aldolase: dmpG (C1M51_06440), dmpG (C1M51_16320).
7. Acetaldehyde <=> Acetyl-CoA. Acetaldehyde + CoA + NAD+ <=> Acetyl-CoA + NADH + H+ (R00228, EC 1.2.1.10). Catalysed by acetaldehyde/propanal dehydrogenase: C1M51_06445, C1M51_16315.
8. New starting compound: 4-Methylcatechol <=> 2-Hydroxy-5-methyl-cis,cis-muconic semialdehyde. 4-Methylcatechol + Oxygen <=> 2-Hydroxy-5-methyl-cis,cis-muconic semialdehyde (R05295, EC 1.13.11.2). Catalysed by catechol 2,3-dioxygenase: C1M51_06310, C1M51_15420.
9. 2-Hydroxy-5-methyl-cis,cis-muconic semialdehyde <=> 2-Hydroxy-5-methyl-cis,cis-muconate. 2-Hydroxy-5-methyl-cis,cis-muconic semialdehyde + NAD+ + H2O <=> 2-Hydroxy-5-methyl-cis,cis-muconate + NADH + H+ (R05353, EC 1.2.1.85). Catalysed by aminomuconate-semialdehyde/2-hydroxymuconate-6-semialdehyde dehydrogenase: C1M51_06465, C1M51_15410.
10. 2-Hydroxy-5-methyl-cis,cis-muconate <=> 2-Oxo-5-methyl-cis-muconate (R05389, EC 5.3.2.6). Catalysed by 4-oxalocrotonate tautomerase: C1M51_06450, C1M51_16325.
11. 2-Oxo-5-methyl-cis-muconate <=> 2-Hydroxy-cis-hex-2,4-dienoate. 2-Oxo-5-methyl-cis-muconate <=> 2-Hydroxy-cis-hex-2,4-dienoate + CO2 (R05374, EC 4.1.1.77). Catalysed by 2-oxo-3-hexenedioate decarboxylase: dmpH.
- Alternative to steps 9-11: 2-Hydroxy-5-methyl-cis,cis-muconic semialdehyde <=> 2-Hydroxy-cis-hex-2,4-dienoate. 2-Hydroxy-5-methyl-cis,cis-muconic semialdehyde + H2O <=> Formate + 2-Hydroxy-cis-hex-2,4-dienoate (R05865, EC 3.7.1.9). Catalysed by 2-hydroxymuconate-semialdehyde hydrolase: C1M51_15405.
12. 2-Hydroxy-cis-hex-2,4-dienoate <=> 4-Hydroxy-2-oxohexanoic acid. 2-Hydroxy-cis-hex-2,4-dienoate + H2O <=> 4-Hydroxy-2-oxohexanoic acid (R05864, EC 4.2.1.132). Catalysed by 2-oxopent-4-enoate/cis-2-oxohex-4-enoate hydratase: dmpE.
13. 4-Hydroxy-2-oxohexanoic acid <=> Pyruvate + Propanal. Propanal + Pyruvate <=> 4-Hydroxy-2-oxohexanoic acid (R05298, EC 4.1.3.43). Catalysed by 4-hydroxy-2-oxovalerate/4-hydroxy-2-oxohexanoate aldolase: dmpG.
14. Propanal <=> Propanoyl-CoA. Propanal + NAD+ + CoA <=> Propanoyl-CoA + NADH + H+ (R09097, EC 1.2.1.87). Catalysed by acetaldehyde/propanal dehydrogenase: C1M51_06445, C1M51_16315.

[Reaction sequence 2]
1. CO2 + D-Ribulose 1,5-bisphosphate <=> 3-Phospho-D-glycerate. D-Ribulose 1,5-bisphosphate + CO2 + H2O <=> 2 3-Phospho-D-glycerate (R00024, EC 4.1.1.39). Catalysed by ribulose-bisphosphate carboxylase large chain: rbcL (C1M51_00820), rbcL (C1M51_03645); ribulose-bisphosphate carboxylase small chain: C1M51_00815, C1M51_03650.
2. 3-Phospho-D-glycerate <=> 3-Phospho-D-glyceroyl phosphate. ATP + 3-Phospho-D-glycerate <=> ADP + 3-Phospho-D-glyceroyl phosphate (R01512, EC 2.7.2.3). Catalysed by phosphoglycerate kinase: pgk (C1M51_03695), pgk (C1M51_10635).
3. 3-Phospho-D-glyceroyl phosphate <=> D-Glyceraldehyde 3-phosphate. D-Glyceraldehyde 3-phosphate + Orthophosphate + NAD+ <=> 3-Phospho-D-glyceroyl phosphate + NADH + H+ (R01061, EC 1.2.1.12). Catalysed by glyceraldehyde 3-phosphate dehydrogenase (phosphorylating): gap (C1M51_03690), gap (C1M51_10485).
4. D-Glyceraldehyde 3-phosphate <=> Glycerone phosphate (R01015, EC 5.3.1.1). Catalysed by triosephosphate isomerase (TIM): C1M51_01215.
5. D-Glyceraldehyde 3-phosphate + Glycerone phosphate <=> D-Fructose 1,6-bisphosphate. D-Fructose 1,6-bisphosphate <=> Glycerone phosphate + D-Glyceraldehyde 3-phosphate (R01068, EC 4.1.2.13). Catalysed by fructose-bisphosphate aldolase, class II: C1M51_03700, C1M51_10645.
6. D-Fructose 1,6-bisphosphate <=> D-Fructose 6-phosphate. D-Fructose 1,6-bisphosphate + H2O <=> D-Fructose 6-phosphate + Orthophosphate (R00762, EC 3.1.3.11). Catalysed by fructose-1,6-bisphosphatase I / sedoheptulose-1,7-bisphosphatase: C1M51_00805, C1M51_03675; fructose-1,6-bisphosphatase I: C1M51_03410.
7. D-Fructose 6-phosphate + D-Glyceraldehyde 3-phosphate <=> D-Erythrose 4-phosphate + D-Xylulose 5-phosphate (R01067, EC 2.2.1.1). Catalysed by transketolase: tkt (C1M51_03685), tkt (C1M51_10480).
8. D-Erythrose 4-phosphate + Glycerone phosphate <=> Sedoheptulose 1,7-bisphosphate. Sedoheptulose 1,7-bisphosphate <=> Glycerone phosphate + D-Erythrose 4-phosphate (R01829, EC 4.1.2.13). Catalysed by fructose-bisphosphate aldolase, class II: C1M51_03700, C1M51_10645.
9. From the product of step 7: D-Erythrose 4-phosphate + D-Fructose 6-phosphate <=> Sedoheptulose 7-phosphate + D-Glyceraldehyde 3-phosphate. Sedoheptulose 7-phosphate + D-Glyceraldehyde 3-phosphate <=> D-Erythrose 4-phosphate + D-Fructose 6-phosphate (R08575, EC 2.2.1.2). Catalysed by transaldolase: tal (C1M51_05090).
10. From the product of step 8: Sedoheptulose 1,7-bisphosphate <=> Sedoheptulose 7-phosphate. Sedoheptulose 1,7-bisphosphate + H2O <=> Sedoheptulose 7-phosphate + Orthophosphate (R01845, EC 3.1.3.11, 3.1.3.37). Catalysed by fructose-1,6-bisphosphatase I / sedoheptulose-1,7-bisphosphatase: C1M51_00805, C1M51_03675.
11. Sedoheptulose 7-phosphate + D-Glyceraldehyde 3-phosphate <=> D-Ribose 5-phosphate + D-Xylulose 5-phosphate (R01641, EC 2.2.1.1). Catalysed by transketolase: tkt.
12. D-Ribose 5-phosphate <=> D-Ribulose 5-phosphate (R01056, EC 5.3.1.6). Catalysed by ribose 5-phosphate isomerase A: C1M51_17030.
13. From the product of step 11: D-Xylulose 5-phosphate <=> D-Ribulose 5-phosphate. D-Ribulose 5-phosphate <=> D-Xylulose 5-phosphate (R01529, EC 5.1.3.1). Catalysed by ribulose-phosphate 3-epimerase: C1M51_03665, C1M51_07195.
14. D-Ribulose 5-phosphate <=> D-Ribulose 1,5-bisphosphate. ATP + D-Ribulose 5-phosphate <=> ADP + D-Ribulose 1,5-bisphosphate (R01523, EC 2.7.1.19). Catalysed by phosphoribulokinase: C1M51_00800, C1M51_03680.

[Reaction sequence 3]
1. Glycine <=> L-Serine. 5,10-Methylenetetrahydrofolate + Glycine + H2O <=> Tetrahydrofolate + L-Serine (R00945, EC 2.1.2.1). Catalysed by glycine hydroxymethyltransferase: glyA (C1M51_05935), glyA (C1M51_14050).
2. L-Serine <=> Hydroxypyruvate. L-Serine + Glyoxylate <=> Hydroxypyruvate + Glycine (R00588, EC 2.6.1.45). Catalysed by alanine-glyoxylate transaminase / serine-glyoxylate transaminase / serine-pyruvate transaminase: C1M51_05930.
3. Hydroxypyruvate <=> D-Glycerate. D-Glycerate + NAD+ <=> Hydroxypyruvate + NADH + H+ (R01388, EC 1.1.1.29, 1.1.1.81). Catalysed by glycerate dehydrogenase: C1M51_05925; glyoxylate/hydroxypyruvate/2-ketogluconate reductase: C1M51_00655; glyoxylate/hydroxypyruvate reductase: C1M51_10250.
4. D-Glycerate <=> 2-Phospho-D-glycerate. D-Glycerate + ATP <=> 2-Phospho-D-glycerate + ADP (R08572, EC 2.7.1.165). Catalysed by glycerate 2-kinase: C1M51_04370, C1M51_05940.
5. 2-Phospho-D-glycerate <=> Phosphoenolpyruvate. 2-Phospho-D-glycerate <=> Phosphoenolpyruvate + H2O (R00658, EC 4.2.1.11). Catalysed by enolase 1/2/3: C1M51_03985.
6. Phosphoenolpyruvate <=> Oxaloacetate. Orthophosphate + Oxaloacetate <=> H2O + Phosphoenolpyruvate + CO2 (R00345, EC 4.1.1.31). Catalysed by phosphoenolpyruvate carboxylase: C1M51_04615, C1M51_05900.
7. Oxaloacetate <=> (S)-Malate. (S)-Malate + NAD+ <=> Oxaloacetate + NADH + H+ (R00342, EC 1.1.1.37). Catalysed by malate dehydrogenase: C1M51_16820.
8. (S)-Malate <=> L-Malyl-CoA. ATP + (S)-Malate + CoA <=> ADP + Orthophosphate + L-Malyl-CoA (R01256, EC 6.2.1.9). Catalysed by malate-CoA ligase subunit alpha: C1M51_05905; malate-CoA ligase subunit beta: C1M51_05910.
9. L-Malyl-CoA <=> Glyoxylate. L-Malyl-CoA <=> Acetyl-CoA + Glyoxylate (R00473, EC 4.1.3.24). Catalysed by malyl-CoA/(S)-citramalyl-CoA lyase: C1M51_05895.
10. Glyoxylate <=> Glycine. Reaction R00588 (C1M51_05930), as in step 2 of reaction sequence 3.

[Reaction sequence 4]
1. Benzene <=> Phenol. Benzene + Oxygen + NADH + H+ <=> Phenol + NAD+ + H2O (R10042, EC 1.14.13.244). Catalysed by phenol/toluene 2-monooxygenase (NADH) P3/A3: C1M51_06260, C1M51_06285, C1M51_15445; phenol/toluene 2-monooxygenase (NADH) P1/A1: C1M51_06265, C1M51_06295, C1M51_15455; phenol/toluene 2-monooxygenase (NADH) P2/A2: C1M51_06290, C1M51_15450; phenol/toluene 2-monooxygenase (NADH) P4/A4: C1M51_06255, C1M51_06280, C1M51_15440; phenol/toluene 2-monooxygenase (NADH) P5/A5: C1M51_06275; phenol/toluene 2-monooxygenase (NADH) P0/A0: C1M51_06300, C1M51_15460.
2. Phenol <=> Catechol. Phenol + Oxygen + NADH + H+ <=> Catechol + NAD+ + H2O (R10043, EC 1.14.13.244). Catalysed by phenol/toluene 2-monooxygenase (NADH) P3/A3: C1M51_06260, C1M51_06285, C1M51_15445; phenol/toluene 2-monooxygenase (NADH) P1/A1: C1M51_06265, C1M51_06295, C1M51_15455; phenol/toluene 2-monooxygenase (NADH) P2/A2: C1M51_06290, C1M51_15450; phenol/toluene 2-monooxygenase (NADH) P4/A4: C1M51_06255, C1M51_06280, C1M51_15440; phenol/toluene 2-monooxygenase (NADH) P5/A5: C1M51_06275; phenol/toluene 2-monooxygenase (NADH) P0/A0: C1M51_06300, C1M51_15460.

[Reaction sequence 5 (genes listed for only part of it)]
1. Nitrate <=> Nitrite. Reaction R00791 or R00794 or R00796 or R00798.
2. Nitrite <=> Ammonia. Ammonia + 3 NAD+ + 2 H2O <=> Nitrite + 3 NADH + 3 H+ (R00787, EC 1.7.1.4). Catalysed by nitrite reductase [NAD(P)H] small subunit: nirD (C1M51_15640); nitrite reductase [NAD(P)H] large subunit: C1M51_15635. Alternatively: Ammonia + 3 NADP+ + 2 H2O <=> Nitrite + 3 NADPH + 3 H+ (R00789, EC 1.7.1.4). Catalysed by nitrite reductase [NAD(P)H] small subunit: nirD; nitrite reductase [NAD(P)H] large subunit: C1M51_15635.

[Reaction sequence 6 (genes listed for only part of it)]
1. Acetyl-CoA <=> Pyruvate. Reaction R01196.
2. Pyruvate <=> Phosphoenolpyruvate. ATP + Pyruvate + H2O <=> AMP + Phosphoenolpyruvate + Orthophosphate (R00199, EC 2.7.9.2). Catalysed by pyruvate, water dikinase: C1M51_00605.
3. Phosphoenolpyruvate <=> Oxaloacetate. Reaction R00345 (C1M51_04615, C1M51_05900), as in step 6 of reaction sequence 3.
4. Oxaloacetate <=> (S)-Malate. Reaction R00342 (C1M51_16820), as in step 7 of reaction sequence 3.
5. (S)-Malate <=> Fumarate. (S)-Malate <=> Fumarate + H2O (R01082, EC 4.2.1.2). Catalysed by fumarate hydratase, class I: C1M51_01315; fumarate hydratase, class II: fumC (C1M51_06490).
6. Fumarate <=> Succinate. Quinone + Succinate <=> Hydroquinone + Fumarate (R02164, EC 1.3.5.1). Catalysed by succinate dehydrogenase flavoprotein subunit: C1M51_16840; succinate dehydrogenase iron-sulfur subunit: sdhB (C1M51_16845); succinate dehydrogenase cytochrome b subunit: sdhC (C1M51_16830); succinate dehydrogenase membrane anchor subunit: sdhD (C1M51_16835).
7. Succinate <=> Succinyl-CoA. ATP + Succinate + CoA <=> ADP + Orthophosphate + Succinyl-CoA (R00405, EC 6.2.1.5). Catalysed by succinyl-CoA synthetase alpha subunit: C1M51_09550; succinyl-CoA synthetase beta subunit: C1M51_09555.
8. Succinyl-CoA <=> Succinate semialdehyde. Reaction R09280.
9. Succinate semialdehyde <=> 4-Hydroxybutanoic acid. Reaction R09281.
10. 4-Hydroxybutanoic acid <=> 4-Hydroxybutyryl-CoA. Reaction R09279.
11. 4-Hydroxybutyryl-CoA <=> Crotonoyl-CoA. 4-Hydroxybutyryl-CoA <=> Crotonoyl-CoA + H2O (R10782, EC 4.2.1.120). Catalysed by 4-hydroxybutyryl-CoA dehydratase / vinylacetyl-CoA-Delta-isomerase: C1M51_16160.
12. Crotonoyl-CoA <=> (S)-3-Hydroxybutanoyl-CoA. (S)-3-Hydroxybutanoyl-CoA <=> Crotonoyl-CoA + H2O (R03026, EC 4.2.1.17). Catalysed by enoyl-CoA hydratase: C1M51_12100.
13. (S)-3-Hydroxybutanoyl-CoA <=> Acetoacetyl-CoA. (S)-3-Hydroxybutanoyl-CoA + NAD+ <=> Acetoacetyl-CoA + NADH + H+ (R01975, EC 1.1.1.35). Catalysed by 3-hydroxyacyl-CoA dehydrogenase: C1M51_11215, C1M51_18690.
14. Acetoacetyl-CoA <=> Acetyl-CoA. 2 Acetyl-CoA <=> CoA + Acetoacetyl-CoA (R00238, EC 2.3.1.16, 2.3.1.9). Catalysed by acetyl-CoA C-acetyltransferase: C1M51_00525, C1M51_06660, C1M51_18280, C1M51_18685; acetyl-CoA acyltransferase: C1M51_11210.

[Reaction sequence 7 (genes listed for only part of it)]
1. Acetyl-CoA <=> Pyruvate. Reaction R01196 or R10866.
2. Pyruvate <=> Phosphoenolpyruvate. Reaction R00199 (C1M51_00605), as in step 2 of reaction sequence 6.
3. Phosphoenolpyruvate <=> Oxaloacetate. Reaction R00345 (C1M51_04615, C1M51_05900), as in step 6 of reaction sequence 3.
4. Oxaloacetate <=> (S)-Malate. Reaction R00342 (C1M51_16820), as in step 7 of reaction sequence 3.
5. (S)-Malate <=> Fumarate. Reaction R01082 (C1M51_01315, fumC), as in step 5 of reaction sequence 6.
6. Fumarate <=> Succinate. Reaction R02164 (C1M51_16840, sdhB, sdhC, sdhD), as in step 6 of reaction sequence 6.
7. Succinate <=> Succinyl-CoA. Reaction R00405 (C1M51_09550, C1M51_09555), as in step 7 of reaction sequence 6.
8. Succinyl-CoA <=> 2-Oxoglutarate. Reaction R01197.
9. 2-Oxoglutarate <=> Isocitrate. Isocitrate + NADP+ <=> 2-Oxoglutarate + CO2 + NADPH + H+ (R00267, EC 1.1.1.42). Catalysed by isocitrate dehydrogenase: C1M51_15915.
10. Isocitrate <=> cis-Aconitate. Isocitrate <=> cis-Aconitate + H2O (R01900, EC 4.2.1.3). Catalysed by aconitate hydratase 2 / 2-methylisocitrate dehydratase: acnB (C1M51_01410); aconitate hydratase A / 2-methylisocitrate dehydratase: acnA (C1M51_01435).
11. cis-Aconitate <=> Citrate. Citrate <=> cis-Aconitate + H2O (R01325, EC 4.2.1.3). Catalysed by aconitate hydratase 2 / 2-methylisocitrate dehydratase: acnB; aconitate hydratase A / 2-methylisocitrate dehydratase: acnA.
12. Citrate <=> (3S)-Citryl-CoA. Reaction R01322.
13. (3S)-Citryl-CoA <=> Oxaloacetate + Acetyl-CoA. Reaction R00354.

[Reaction sequence 8 (genes listed for only part of it)]
1. beta-D-Glucose 6-phosphate <=> D-Glucono-1,5-lactone 6-phosphate. Reaction R02736 or R10907.
2. D-Glucono-1,5-lactone 6-phosphate <=> 6-Phospho-D-gluconate. Reaction R02035.
3. 6-Phospho-D-gluconate <=> D-Ribulose 5-phosphate. Reaction R01528 or R10221.
4. D-Ribulose 5-phosphate <=> D-Xylulose 5-phosphate. Reaction R01529 (C1M51_03665, C1M51_07195), as in step 13 of reaction sequence 2.
5. From the product of step 3: D-Ribulose 5-phosphate <=> D-Ribose 5-phosphate. Reaction R01056 (C1M51_17030), as in step 12 of reaction sequence 2.
6. D-Ribose 5-phosphate + D-Xylulose 5-phosphate <=> Sedoheptulose 7-phosphate + D-Glyceraldehyde 3-phosphate. Reaction R01641 (tkt), as in step 11 of reaction sequence 2.
7. Sedoheptulose 7-phosphate + D-Glyceraldehyde 3-phosphate <=> D-Erythrose 4-phosphate + D-Fructose 6-phosphate. Reaction R08575 (tal), as in step 9 of reaction sequence 2.
8. D-Erythrose 4-phosphate + D-Xylulose 5-phosphate <=> D-Fructose 6-phosphate + D-Glyceraldehyde 3-phosphate. Reaction R01067 (tkt), as in step 7 of reaction sequence 2.
9. D-Fructose 6-phosphate <=> alpha-D-Glucose 6-phosphate. alpha-D-Glucose 6-phosphate <=> D-Fructose 6-phosphate (R13199, EC 5.3.1.9). Catalysed by glucose-6-phosphate isomerase: C1M51_05085.
10. alpha-D-Glucose 6-phosphate <=> beta-D-Glucose 6-phosphate (R02739, EC 5.1.3.15, 5.3.1.9). Catalysed by glucose-6-phosphate 1-epimerase: C1M51_05590; glucose-6-phosphate isomerase: C1M51_05085.

[Reaction sequence 9 (genes listed for only part of it)]
1. Phenylacetic acid <=> Phenylacetyl-CoA. ATP + Phenylacetic acid + CoA <=> AMP + Diphosphate + Phenylacetyl-CoA (R02539, EC 6.2.1.30). Catalysed by phenylacetate-CoA ligase: paaF (C1M51_04320).
2. Phenylacetyl-CoA <=> 2-(1,2-Epoxy-1,2-dihydrophenyl)acetyl-CoA. Phenylacetyl-CoA + Oxygen + NADPH + H+ <=> 2-(1,2-Epoxy-1,2-dihydrophenyl)acetyl-CoA + H2O + NADP+ (R09838, EC 1.14.13.149). Catalysed by ring-1,2-phenylacetyl-CoA epoxidase subunit PaaA: C1M51_04315; ring-1,2-phenylacetyl-CoA epoxidase subunit PaaC: paaI (C1M51_04305); ring-1,2-phenylacetyl-CoA epoxidase subunit PaaD: paaJ (C1M51_04300); ring-1,2-phenylacetyl-CoA epoxidase subunit PaaE: paaK (C1M51_04295).
3. 2-(1,2-Epoxy-1,2-dihydrophenyl)acetyl-CoA <=> 2-Oxepin-2(3H)-ylideneacetyl-CoA (R09837, EC 5.3.3.18). Catalysed by 2-(1,2-epoxy-1,2-dihydrophenyl)acetyl-CoA isomerase: C1M51_04330, C1M51_13665.
4. 2-Oxepin-2(3H)-ylideneacetyl-CoA <=> 3-Oxo-5,6-dehydrosuberyl-CoA semialdehyde. Reaction R09836.
5. 3-Oxo-5,6-dehydrosuberyl-CoA semialdehyde <=> 3-Oxo-5,6-dehydrosuberyl-CoA. Reaction R09820.
6. 3-Oxo-5,6-dehydrosuberyl-CoA <=> 5-Carboxy-2-pentenoyl-CoA. 3-Oxo-5,6-dehydrosuberyl-CoA + CoA <=> 5-Carboxy-2-pentenoyl-CoA + Acetyl-CoA (R09839, EC 2.3.1.223). Catalysed by 2-(1,2-epoxy-1,2-dihydrophenyl)acetyl-CoA isomerase: C1M51_04330, C1M51_13665.
7. 5-Carboxy-2-pentenoyl-CoA <=> (3S)-3-Hydroxyadipyl-CoA. 5-Carboxy-2-pentenoyl-CoA + H2O <=> (3S)-3-Hydroxyadipyl-CoA (R06942, EC 4.2.1.17). Catalysed by enoyl-CoA hydratase: C1M51_12100.
8. (3S)-3-Hydroxyadipyl-CoA <=> 3-Oxoadipyl-CoA. (3S)-3-Hydroxyadipyl-CoA + NAD+ <=> 3-Oxoadipyl-CoA + NADH + H+ (R06941, EC 1.1.1.157). Catalysed by 3-hydroxybutyryl-CoA dehydrogenase: C1M51_13600, C1M51_13700.
9. 3-Oxoadipyl-CoA <=> Succinyl-CoA. Succinyl-CoA + Acetyl-CoA <=> CoA + 3-Oxoadipyl-CoA (R00829, EC 2.3.1.16, 2.3.1.174). Catalysed by acetyl-CoA acyltransferase: C1M51_11210; 3-oxoadipyl-CoA thiolase: pcaF (C1M51_13595).

[Reaction sequence 10 (genes listed for only part of it)]
1. Sulfate <=> Adenylyl sulfate. ATP + Sulfate <=> Diphosphate + Adenylyl sulfate (R00529, EC 2.7.7.4). Catalysed by sulfate adenylyltransferase subunit 1: C1M51_00715; sulfate adenylyltransferase subunit 2: C1M51_00710.
2. Adenylyl sulfate <=> 3'-Phosphoadenylyl sulfate. Reaction R00509.
3. 3'-Phosphoadenylyl sulfate <=> Sulfite. Thioredoxin + 3'-Phosphoadenylyl sulfate <=> Thioredoxin disulfide + Sulfite + Adenosine 3',5'-bisphosphate (R02021, EC 1.8.4.8). Catalysed by phosphoadenosine phosphosulfate reductase: C1M51_00705.
4. Sulfite <=> Hydrogen sulfide. Hydrogen sulfide + 3 NADP+ + 3 H2O <=> Sulfite + 3 NADPH + 3 H+ (R00858, EC 1.8.1.2). Catalysed by sulfite reductase (NADPH) flavoprotein alpha-component: C1M51_08515; sulfite reductase (NADPH) hemoprotein beta-component: C1M51_00695.

[Reaction sequence 11 (genes listed for only part of it)]
1. S,S-Dimethyl-beta-propiothetin <=> 3-(Methylthio)propanoate. Reaction R10333.
2. 3-(Methylthio)propanoate <=> 3-(Methylthio)propanoyl-CoA. ATP + 3-(Methylthio)propanoate + CoA <=> AMP + Diphosphate + 3-(Methylthio)propanoyl-CoA (R10820, EC 6.2.1.44). Catalysed by 3-(methylthio)propionyl---CoA ligase: C1M51_01040, C1M51_18720.
3. 3-(Methylthio)propanoyl-CoA <=> 3-(Methylthio)acryloyl-CoA. 3-(Methylthio)propanoyl-CoA + Acceptor <=> 3-(Methylthio)acryloyl-CoA + Reduced acceptor (R11130, EC 1.3.99.41). Catalysed by 3-(methylsulfanyl)propanoyl-CoA dehydrogenase: C1M51_01765, C1M51_11225.
4. 3-(Methylthio)acryloyl-CoA <=> Methanethiol + Acetaldehyde. Reaction R10936.

[Further reactions]
- Acetyl-CoA <=> Malonyl-CoA. ATP + Acetyl-CoA + HCO3- <=> ADP + Orthophosphate + Malonyl-CoA (R00742, EC 6.4.1.2). Catalysed by acetyl-CoA carboxylase, biotin carboxylase subunit: accC (C1M51_05655); acetyl-CoA carboxylase carboxyl transferase subunit alpha: C1M51_15845; acetyl-CoA carboxylase carboxyl transferase subunit beta: C1M51_16905; acetyl-CoA carboxylase biotin carboxyl carrier protein: C1M51_05650.
- 3-Hydroxypropionyl-CoA <=> Propenoyl-CoA. 3-Hydroxypropionyl-CoA <=> Propenoyl-CoA + H2O (R03045, EC 4.2.1.17). Catalysed by enoyl-CoA hydratase: C1M51_12100.
- Propanoyl-CoA <=> (S)-Methylmalonyl-CoA. ATP + Propanoyl-CoA + HCO3- <=> ADP + Orthophosphate + (S)-Methylmalonyl-CoA (R01859, EC 6.4.1.3). Catalysed by propionyl-CoA carboxylase alpha subunit: C1M51_04165; propionyl-CoA carboxylase beta subunit: C1M51_04170.
- (R)-Methylmalonyl-CoA <=> Succinyl-CoA (R00833, EC 5.4.99.2). Catalysed by methylmalonyl-CoA mutase: C1M51_04180.
- Propanoyl-CoA <=> L-erythro-3-Methylmalyl-CoA. Propanoyl-CoA + Glyoxylate <=> L-erythro-3-Methylmalyl-CoA (R00934, EC 4.1.3.24). Catalysed by malyl-CoA/(S)-citramalyl-CoA lyase: C1M51_05895.
- (3S)-Citramalyl-CoA <=> Acetyl-CoA + Pyruvate (R00237, EC 4.1.3.25). Catalysed by malyl-CoA/(S)-citramalyl-CoA lyase: C1M51_05895.
- Acetoacetyl-CoA <=> (R)-3-Hydroxybutanoyl-CoA. (R)-3-Hydroxybutanoyl-CoA + NADP+ <=> Acetoacetyl-CoA + NADPH + H+ (R01977, EC 1.1.1.36). Catalysed by acetoacetyl-CoA reductase: C1M51_18285.
- Oxaloacetate + Acetyl-CoA <=> Citrate. Citrate + CoA <=> Acetyl-CoA + H2O + Oxaloacetate (R00351, EC 2.3.3.1). Catalysed by citrate synthase: gltA (C1M51_16855).
- Isocitrate <=> Oxalosuccinate. Isocitrate + NADP+ <=> Oxalosuccinate + NADPH + H+ (R01899, EC 1.1.1.42). Catalysed by isocitrate dehydrogenase: C1M51_15915.
- Oxalosuccinate <=> 2-Oxoglutarate. Oxalosuccinate <=> 2-Oxoglutarate + CO2 (R00268, EC 1.1.1.42). Catalysed by isocitrate dehydrogenase: C1M51_15915.
- 2-Oxoglutarate <=> L-Glutamate. L-Glutamate + NADP+ + H2O <=> 2-Oxoglutarate + Ammonia + NADPH + H+ (R00248, EC 1.4.1.13, 1.4.1.3). Catalysed by glutamate dehydrogenase (NAD(P)+): C1M51_08605; glutamate synthase (NADPH) large chain: C1M51_05130; glutamate synthase (NADPH) small chain: gltD (C1M51_05125).
- 5-Oxopentanoate <=> Glutarate. 5-Oxopentanoate + NAD+ + H2O <=> Glutarate + NADH + H+ (R02401, EC 1.2.1.20). Catalysed by succinate-semialdehyde dehydrogenase / glutarate-semialdehyde dehydrogenase: C1M51_15670.
- Glutaryl-CoA <=> Crotonoyl-CoA. Glutaryl-CoA + Electron-transferring flavoprotein <=> Crotonoyl-CoA + Reduced electron-transferring flavoprotein + CO2 (R02488, EC 1.3.8.6). Catalysed by glutaryl-CoA dehydrogenase: C1M51_05465.
- Delta1-Piperideine-2-carboxylate <=> L-Pipecolate. L-Pipecolate + NADP+ <=> Delta1-Piperideine-2-carboxylate + NADPH + H+ (R02203, EC 1.5.1.1). Catalysed by 1-piperideine-2-carboxylate/1-pyrroline-2-carboxylate reductase [NAD(P)H]: C1M51_00665.
- CO2 <=> Formylmethanofuran. Formylmethanofuran + 2 Oxidized ferredoxin + H2O <=> Methanofuran + 2 Reduced ferredoxin + CO2 + 2 H+ (R03015, EC 1.2.7.12). Catalysed by formylmethanofuran dehydrogenase subunit A: C1M51_15020; formylmethanofuran dehydrogenase subunit B: C1M51_15025; formylmethanofuran dehydrogenase subunit C: C1M51_15010.
- Formylmethanofuran <=> 5-Formyl-5,6,7,8-tetrahydromethanopterin. Formylmethanofuran + 5,6,7,8-Tetrahydromethanopterin <=> Methanofuran + 5-Formyl-5,6,7,8-tetrahydromethanopterin (R03390, EC 2.3.1.101). Catalysed by formylmethanofuran--tetrahydromethanopterin N-formyltransferase: fhcD (C1M51_15015).
- 5-Formyl-5,6,7,8-tetrahydromethanopterin <=> 5,10-Methenyltetrahydromethanopterin. 5,10-Methenyltetrahydromethanopterin + H2O <=> 5-Formyl-5,6,7,8-tetrahydromethanopterin + H+ (R03464, EC 3.5.4.27). Catalysed by methenyltetrahydromethanopterin cyclohydrolase: C1M51_15095.
- Acetate <=> Acetyl-CoA. ATP + Acetate + CoA <=> AMP + Diphosphate + Acetyl-CoA (R00235, EC 6.2.1.1). Catalysed by acetyl-CoA synthetase: acs (C1M51_01300), C1M51_10935.
- Formate + Tetrahydrofolate <=> 10-Formyltetrahydrofolate. Tetrahydrofolate + Formate + ATP <=> ADP + Orthophosphate + 10-Formyltetrahydrofolate (R00943, EC 6.3.4.3). Catalysed by formate--tetrahydrofolate ligase: C1M51_05945.
- 10-Formyltetrahydrofolate <=> 5,10-Methenyltetrahydrofolate. 5,10-Methenyltetrahydrofolate + H2O <=> 10-Formyltetrahydrofolate + H+ (R01655, EC 3.5.4.9). Catalysed by methylenetetrahydrofolate dehydrogenase (NADP+) / methenyltetrahydrofolate cyclohydrolase: C1M51_17045.
- 5,10-Methenyltetrahydrofolate <=> 5,10-Methylenetetrahydrofolate. 5,10-Methylenetetrahydrofolate + NADP+ <=> 5,10-Methenyltetrahydrofolate + NADPH (R01220, EC 1.5.1.5). Catalysed by methylenetetrahydrofolate/methylenetetrahydromethanopterin dehydrogenase (NADP+): C1M51_05920; methylenetetrahydrofolate dehydrogenase (NADP+) / methenyltetrahydrofolate cyclohydrolase: C1M51_17045.
- 5,10-Methylenetetrahydrofolate <=> 5-Methyltetrahydrofolate. 5-Methyltetrahydrofolate + NAD+ <=> 5,10-Methylenetetrahydrofolate + NADH + H+ (R07168, EC 1.5.1.54). Catalysed by methylenetetrahydrofolate reductase (NADH): metF (C1M51_06065).
- (2R)-3-Sulfolactate <=> 3-Sulfopyruvate. (2R)-3-Sulfolactate + NAD+ <=> 3-Sulfopyruvate + NADH + H+ (R07136, EC 1.1.1.37). Catalysed by malate dehydrogenase: C1M51_16820.
- D-Glyceraldehyde <=> D-Glycerate. D-Glyceraldehyde + H2O + Oxidized ferredoxin <=> D-Glycerate + H+ + Reduced ferredoxin (R08571, EC 1.2.7.5). Catalysed by aldehyde:ferredoxin oxidoreductase: C1M51_15205.
- L-Aspartate <=> 4-Phospho-L-aspartate. ATP + L-Aspartate <=> ADP + 4-Phospho-L-aspartate (R00480, EC 2.7.2.4). Catalysed by aspartate kinase: C1M51_15835.
- 4-Phospho-L-aspartate <=> L-Aspartate 4-semialdehyde. L-Aspartate 4-semialdehyde + Orthophosphate + NADP+ <=> 4-Phospho-L-aspartate + NADPH + H+ (R02291, EC 1.2.1.11). Catalysed by aspartate-semialdehyde dehydrogenase: asd (C1M51_16875).
- 3-Oxopropanoate <=> Acetyl-CoA. 3-Oxopropanoate + CoA + NAD+ <=> Acetyl-CoA + CO2 + NADH + H+ (R00705, EC 1.2.1.18, 1.2.1.27). Catalysed by malonate-semialdehyde dehydrogenase (acetylating) / methylmalonate-semialdehyde dehydrogenase: mmsA (C1M51_07470).
- 3-Oxopropanoate <=> Acetyl-CoA. 3-Oxopropanoate + CoA + NADP+ <=> Acetyl-CoA + CO2 + NADPH + H+ (R00706, EC 1.2.1.18). Catalysed by malonate-semialdehyde dehydrogenase (acetylating) / methylmalonate-semialdehyde dehydrogenase: mmsA.
- D-Fructose 6-phosphate <=> D-Fructose 1,6-bisphosphate. ATP + D-Fructose 6-phosphate <=> ADP + D-Fructose 1,6-bisphosphate (R00756, EC 2.7.1.11). Catalysed by ATP-dependent phosphofructokinase / diphosphate-dependent phosphofructokinase: C1M51_03415.
- (S)-Malate <=> Pyruvate + CO2. (S)-Malate + NADP+ <=> Pyruvate + CO2 + NADPH + H+ (R00216, EC 1.1.1.40). Catalysed by malate dehydrogenase (oxaloacetate-decarboxylating)(NADP+): C1M51_10220.
- 2-Oxo-2,3-dihydrofuran-5-acetate <=> 3-Oxoadipate. 2-Oxo-2,3-dihydrofuran-5-acetate + H2O <=> 3-Oxoadipate (R02991, EC 3.1.1.24). Catalysed by 3-oxoadipate enol-lactonase: pcaD (C1M51_07500).
- Toluene <=> Benzyl alcohol. Benzyl alcohol + 2 Oxidized ferredoxin + H2O <=> Toluene + Oxygen + 2 Reduced ferredoxin + 2 H+ (R02550, EC 1.14.13.-). Catalysed by toluene monooxygenase system protein A: C1M51_16275; toluene monooxygenase system protein B: C1M51_16280; toluene monooxygenase system protein D: C1M51_16290; toluene monooxygenase system protein E: C1M51_16295; toluene monooxygenase electron transfer component: C1M51_13805, C1M51_16300.
- Methanol <=> Formaldehyde. Methanol + 2 Ferricytochrome cL <=> Formaldehyde + 2 Ferrocytochrome cL + 2 H+ (R01146, EC 1.1.2.10). Catalysed by lanthanide-dependent methanol dehydrogenase: C1M51_06800.
- Thiosulfate <=> Sulfate. Thiosulfate + 5 H2O + 8 Ferricytochrome c <=> 2 Sulfate + 8 Ferrocytochrome c + 10 H+ (R10151). Catalysed by L-cysteine S-thiosulfotransferase: soxA (C1M51_15790); L-cysteine S-thiosulfotransferase: soxX (C1M51_15785); S-sulfosulfanyl-L-cysteine sulfohydrolase: soxB (C1M51_15780); sulfane dehydrogenase subunit SoxC: soxC (C1M51_13755), soxC (C1M51_15810), soxC (C1M51_17260); sulfur-oxidizing protein SoxY: C1M51_11500; sulfur-oxidizing protein SoxZ: soxZ (C1M51_15795); S-disulfanyl-L-cysteine oxidoreductase SoxD: C1M51_13760, C1M51_15805, C1M51_17255.
- Hydrogen sulfide <=> Sulfur. Hydrogen sulfide + 2 Ferricytochrome c <=> Sulfur + 2 Ferrocytochrome c + 2 H+ (R09499, EC 1.8.2.3). Catalysed by sulfide dehydrogenase [flavocytochrome c] flavoprotein chain: C1M51_00835, C1M51_15765.
- (Z)-But-2-ene-1,2,3-tricarboxylate <=> (2S,3R)-3-Hydroxybutane-1,2,3-tricarboxylate. (2S,3R)-3-Hydroxybutane-1,2,3-tricarboxylate <=> (Z)-But-2-ene-1,2,3-tricarboxylate + H2O (R04425, EC 4.2.1.99). Catalysed by aconitate hydratase 2 / 2-methylisocitrate dehydratase: acnB; aconitate hydratase A / 2-methylisocitrate dehydratase: acnA.
- Acetaldehyde <=> Acetate. Acetaldehyde + NAD+ + H2O <=> Acetate + NADH + H+ (R00710, EC 1.2.1.3). Catalysed by aldehyde dehydrogenase (NAD+): C1M51_15225.
- Glycolate <=> Glyoxylate. Glycolate + NADP+ <=> Glyoxylate + NADPH + H+ (R00465, EC 1.1.1.79). Catalysed by glyoxylate/hydroxypyruvate/2-ketogluconate reductase: C1M51_00655; glyoxylate/hydroxypyruvate reductase: C1M51_10250.
- Glycolate <=> Glyoxylate. Glycolate + Oxygen <=> Glyoxylate + Hydrogen peroxide (R00475, EC 1.1.3.15). Catalysed by glycolate dehydrogenase FAD-linked subunit: C1M51_04455, C1M51_08070; glycolate dehydrogenase FAD-binding subunit: C1M51_04450, C1M51_08075; glycolate dehydrogenase iron-sulfur subunit: C1M51_04445, C1M51_08080.

This pathway is Microbial metabolism in diverse environments - Methylibium sp. Pch-M.
KEGG pathway metp01120
Class: Pathway map
